Nucleotide interconversion in Escherichia coli O104 H4 str 11 03943
Subsystem of AGORA2 Escherichia coli O104 H4 str 11 03943, a genome-scale metabolic model of Escherichia coli O104 H4 str 11 03943, version 2.01. It holds 86 reactions and 74 genes.

1. 2,3-Cyclic UMP 3-nucleotidohydrolase (23PDE2), EC 3.1.4.16
   2,3-cyclic UMP(1-) + H2O -> 3-UMP(2-) + H+  (cytosol)
   Genes: BAE63_RS11810

2. 2,3-Cyclic CMP 3-nucleotidohydrolase (23PDE4), EC 3.1.4.16
   2,3-Cyclic CMP + H2O -> 3-cmp + H+  (cytosol)
   Genes: BAE63_RS11810

3. 2,3-Cyclic AMP 3-nucleotidohydrolase (23PDE7), EC 3.1.4.16
   2,3-Cyclic AMP + H2O -> 3-AMP(2-) + H+  (cytosol)
   Genes: BAE63_RS11810

4. 2,3-Cyclic GMP 3-nucleotidohydrolase (23PDE9), EC 3.1.4.16
   2,3-Cyclic GMP + H2O -> 3-GMP + H+  (cytosol)
   Genes: BAE63_RS11810

5. Adenylate Kinase (ADK1), EC 2.7.4.3
   AMP + ATP <-> 2 ADP  (cytosol)
   Genes: 1240777.3.3491_17.peg

6. Adentylate Kinase (GTP) (ADK3), EC 2.7.4.10, 2.7.4.4
   AMP + GTP <-> ADP + GDP  (cytosol)
   Genes: 1240777.3.3491_17.peg

7. Adenylate Cyclase (ADNCYC), EC 4.6.1.1
   ATP -> 3,5-cyclic AMP(1-) + Diphosphate  (cytosol)
   Genes: (BAE63_RS08020 or WP_000281680.1 or BAE63_RS03690) or (BAE63_RS03690 or WP_000281680.1 or BAE63_RS08020)

8. 3, 5-Cyclic-Nucleotide Phosphodiesterase (PDE1), EC 3.1.4.17, 3.1.4.53
   3,5-cyclic AMP(1-) + H2O -> AMP + H+  (cytosol)
   Genes: BAE63_RS03575

9. ADPribose Diphosphatase (ADPRDP), EC 3.6.1.13
   ADPribose + H2O -> AMP + 2 H+ + alpha-D-Ribose 5-phosphate  (cytosol)
   Genes: WP_000917117.1 or BAE63_RS03585

10. AMP nucleosidase (AMPN), EC 3.2.2.4
   AMP + H2O -> Adenine + alpha-D-Ribose 5-phosphate  (cytosol)
   Genes: WP_001060231.1 or BAE63_RS23825

11. adenine deaminase (ADD), EC 3.5.4.2
   Adenine + H2O + H+ -> Hypoxanthine + Ammonium  (cytosol)
   Genes: BAE63_RS07280 or WP_001065695.1

12. hypoxanthine dehydrogenase (HXAND), EC 1.17.1.4
   H2O + Hypoxanthine + NAD+ -> H+ + NADH + Xanthine  (cytosol)
   Genes: BAE63_RS16380 or BAE63_RS02210 or BAE63_RS02215 or BAE63_RS02220

13. Purine-Nucleoside Phosphorylase (Xanthosine) (PUNP7), EC 2.4.2.-, 2.4.2.1
   phosphate + xanthosine <-> alpha-D-Ribose 1-phosphate + Xanthine  (cytosol)
   Genes: BAE63_RS12795 or BAE63_RS26195 or (WP_000224877.1 or WP_000084573.1)

14. Purine-Nucleoside Phosphorylase (Adenosine) (PUNP1), EC 2.4.2.1
   Adenosine + phosphate <-> Adenine + alpha-D-Ribose 1-phosphate  (cytosol)
   Genes: BAE63_RS12795 or BAE63_RS26195 or (WP_000084573.1 or WP_000224877.1)

15. Ap4A hydrolase (AP4AH), EC 3.6.1.41
   P(1),P(4)-bis(5-adenosyl) tetraphosphate(4-) + H2O -> 2 ADP + 2 H+  (cytosol)
   Genes: BAE63_RS13150

16. 3, 5-Bisphosphate Nucleotidase (BPNT), EC 3.1.3.7, 3.1.3.97
   H2O + adenosine 3,5-bismonophosphate(4-) -> AMP + phosphate  (cytosol)
   Genes: BAE63_RS11815

17. 3,5-Cyclic-nucleotide 5-nucleotidohydrolase (CNNH)
   3,5-Cyclic nucleotide + H2O <-> Nucleoside 5-phosphate  (cytosol)
   Genes: BAE63_RS03575

18. ATPcytidine 5-Phosphotransferase (CYTDK1), EC 2.7.1.213, 2.7.1.48
   ATP + Cytidine -> ADP + CMP + H+  (cytosol)
   Genes: BAE63_RS24385 or WP_001295424.1 or (BAE63_RS01830 or WP_000808376.1)

19. cytidine kinase (GTP) (CYTDK2), EC 2.7.1.213, 2.7.1.48
   Cytidine + GTP -> CMP + GDP + H+  (cytosol)
   Genes: BAE63_RS24385 or WP_001295424.1 or (BAE63_RS01830 or WP_000808376.1)

20. Cytidylate Kinase (CMP) (CYTK1), EC 2.7.4.14, 2.7.4.25
   ATP + CMP <-> ADP + CDP  (cytosol)
   Genes: WP_000125016.1 or BAE63_RS19810

21. adenylate kinase (CTP) (ADK5)
   AMP + CTP <-> ADP + CDP  (cytosol)
   Genes: 1240777.3.3491_17.peg

22. Nucleoside-Diphosphate Kinase (ATP:CDP) (NDPK3), EC 2.7.4.6
   ATP + CDP <-> ADP + CTP  (cytosol)
   Genes: BAE63_RS26740 or WP_000963837.1

23. dCTP deaminase (DCTPD2), EC 3.5.4.13
   CTP + H2O + H+ -> Ammonium + UTP  (cytosol)
   Genes: BAE63_RS24380 or WP_001234767.1

24. CTP Synthase (NH3) (CTPS1), EC 6.3.4.2
   ATP + Ammonium + UTP -> ADP + CTP + 2 H+ + phosphate  (cytosol)
   Genes: BAE63_RS01710 or (WP_000207685.1 or BAE63_RS04310)

25. ribonucleoside-triphosphate reductase (CTP) (RNTR3), EC 1.17.4.2
   CTP + Reduced thioredoxin -> dCTP + H2O + Oxidized thioredoxin  (cytosol)
   Genes: BAE63_RS11925

26. adenylate kinase (dCTP) (ADK8)
   AMP + dCTP <-> ADP + dCDP  (cytosol)
   Genes: 1240777.3.3491_17.peg

27. Cytidylate Kinase (dCMP) (CYTK2), EC 2.7.4.13, 2.7.4.14, 2.7.4.25
   ATP + dCMP <-> ADP + dCDP  (cytosol)
   Genes: WP_000125016.1 or BAE63_RS19810

28. Nucleoside-Diphosphate Kinase (ATP:dCDP) (NDPK7), EC 2.7.4.6
   ATP + dCDP <-> ADP + dCTP  (cytosol)
   Genes: BAE63_RS26740 or WP_000963837.1

29. dCTP deaminase (DCTPD), EC 3.5.4.13
   dCTP + H2O + H+ -> dUTP + Ammonium  (cytosol)
   Genes: BAE63_RS24380 or WP_001234767.1

30. adenylate kinase (dUTP) (ADK11)
   AMP + dUTP <-> ADP + dUDP  (cytosol)
   Genes: 1240777.3.3491_17.peg

31. Nucleoside-Diphosphate Kinase (ATP:dUDP) (NDPK6), EC 2.7.4.6
   ATP + dUDP <-> ADP + dUTP  (cytosol)
   Genes: BAE63_RS26740 or WP_000963837.1

32. ATP:dUMP Phosphotransferase (URIDK3), EC 3.2.1.18
   ATP + dUMP <-> ADP + dUDP  (cytosol)
   Genes: BAE63_RS06875 or WP_001295237.1 or BAE63_RS10910

33. UTPcytidine 5-phosphotransferase (CYTDK4), EC 2.7.1.48
   Cytidine + UTP -> CMP + H+ + UDP  (cytosol)
   Genes: BAE63_RS24385 or WP_001295424.1 or (BAE63_RS01830 or WP_000808376.1)

34. Nucleoside-Diphosphate Kinase (ATP:UDP) (NDPK2), EC 2.7.4.6
   ATP + UDP <-> ADP + UTP  (cytosol)
   Genes: 1240777.3.5323_16.peg

35. ribonucleoside-triphosphate reductase (UTP) (RNTR4), EC 1.17.4.2
   Reduced thioredoxin + UTP -> dUTP + H2O + Oxidized thioredoxin  (cytosol)
   Genes: BAE63_RS11925

36. Uridine triphosphate:AMP phosphotransferase (UTPATPT), EC 2.7.4.10
   AMP + UTP <-> ADP + UDP  (cytosol)
   Genes: 1240777.3.3491_17.peg

37. Ribonucleoside-Diphosphate Reductase (CDP) (RNDR3), EC 1.17.4.1
   CDP + Reduced thioredoxin -> dCDP + H2O + Oxidized thioredoxin  (cytosol)
   Genes: BAE63_RS25230 or (BAE63_RS27440 and BAE63_RS27445 and BAE63_RS27435) or BAE63_RS25225

38. Deoxyguanylate Kinase (dGMP:ATP) (DGK1), EC 2.7.4.12, 2.7.4.13, 2.7.4.8
   ATP + dGMP <-> ADP + dGDP  (cytosol)
   Genes: (BAE63_RS10910 or BAE63_RS06875 or WP_001295237.1) or (BAE63_RS06875 or WP_001295237.1 or BAE63_RS10910)

39. adenylate kinase (dGTP) (ADK9)
   AMP + dGTP <-> ADP + dGDP  (cytosol)
   Genes: 1240777.3.3491_17.peg

40. Nucleoside-Diphosphate Kinase (ATP:dGDP) (NDPK5), EC 2.7.4.6
   ATP + dGDP <-> ADP + dGTP  (cytosol)
   Genes: BAE63_RS26740 or WP_000963837.1

41. Nucleoside triphosphate tripolyhydrolase (NTPTP1), EC 3.1.5.1
   dGTP + H2O -> Deoxyguanosine + triphosphate(5-)  (cytosol)
   Genes: WP_000057094.1

42. adenylate kinase (Inorganic triphosphate) (ADK2), EC 2.7.4.3
   AMP + triphosphate(5-) <-> ADP + Diphosphate  (cytosol)
   Genes: BAE63_RS17340 or WP_001220233.1

43. Deoxyuridine Kinase (ATP:Deoxyuridine) (DURIK1), EC 2.7.1.145, 2.7.1.21
   ATP + Deoxyuridine -> ADP + dUMP + H+  (cytosol)
   Genes: (BAE63_RS09265 or WP_000068079.1) or WP_001173673.1

44. Thymidylate Synthase (TMDS), EC 2.1.1.45
   dUMP + 5,10-Methylenetetrahydrofolate -> 7,8-Dihydrofolate + dTMP  (cytosol)
   Genes: 1240777.3.416_20.peg

45. DTMP Kinase (DTMPK), EC 2.7.4.12, 2.7.4.13, 2.7.4.9
   ATP + dTMP -> ADP + dTDP  (cytosol)
   Genes: BAE63_RS00695 or WP_001257000.1

46. adenylate kinase (dTTP) (ADK10)
   AMP + dTTP <-> ADP + dTDP  (cytosol)
   Genes: 1240777.3.3491_17.peg

47. Nucleoside-Diphosphate Kinase (ATP:dTDP) (NDPK4), EC 2.7.4.6
   ATP + dTDP <-> ADP + dTTP  (cytosol)
   Genes: BAE63_RS26740 or WP_000963837.1

48. Deoxyuridine Phosphorylase (DURIPP), EC 2.4.2.1, 2.4.2.2, 2.4.2.3, 2.4.2.4
   Deoxyuridine + phosphate <-> 2-Deoxy-D-ribose 1-phosphate + uracil  (cytosol)
   Genes: BAE63_RS12795 or (WP_000084573.1 or WP_000224877.1)

49. guanosine-5-triphosphate,3-diphosphate diphosphatase (GTPDPDP), EC 3.6.1.40
   Guanosine 3-diphosphate 5-triphosphate + H2O -> H+ + phosphate + Guanosine 3,5-bis(diphosphate)  (cytosol)
   Genes: BAE63_RS07875 or WP_001384924.1

50. guanosine-3,5-bis(diphosphate) 3-diphosphatase (PPGPPDP), EC 3.1.7.2
   H2O + Guanosine 3,5-bis(diphosphate) -> GDP + Diphosphate  (cytosol)
   Genes: BAE63_RS01730 or BAE63_RS06885

51. Inosine hydrolase (INSH), EC 3.2.2.8
   H2O + Inosine -> Hypoxanthine + D-ribose  (cytosol)
   Genes: BAE63_RS24875 or BAE63_RS13040

52. Nucleoside-Diphosphate Kinase (ATP:GDP) (NDPK1), EC 2.7.4.6
   ATP + GDP <-> ADP + GTP  (cytosol)
   Genes: BAE63_RS26740 or WP_000963837.1

53. Nucleoside-Diphosphate Kinase (ATP:DIDP) (NDPK10), EC 2.7.4.6
   ATP + dIDP <-> ADP + dITP(4-)  (cytosol)
   Genes: WP_000963837.1

54. ATP:nucleoside-phosphate phosphotransferase (NPPH)
   ATP + Nucleoside phosphate <-> ADP + Nucleoside diphosphate  (cytosol)
   Genes: BAE63_RS06875 or WP_001295237.1 or BAE63_RS10910

55. 5-Nucleotidase (dAMP) (NTD6), EC 3.1.3.5, 3.1.3.89
   dAMP(2-) + H2O -> 2-deoxyadenosine + phosphate  (cytosol)
   Genes: BAE63_RS17370

56. Deoxyadenosine Deaminase (DADA), EC 3.5.4.4
   2-deoxyadenosine + H2O + H+ -> Deoxyinosine + Ammonium  (cytosol)
   Genes: WP_000567490.1 or BAE63_RS15155

57. 5-Nucleotidase (AMP) (NTD7), EC 3.1.3.5
   AMP + H2O -> Adenosine + phosphate  (cytosol)
   Genes: BAE63_RS17370

58. Adenosine Kinase (ADNK1), EC 2.7.1.20, 2.7.1.74
   Adenosine + ATP -> ADP + AMP + H+  (cytosol)
   Genes: WP_001269527.1 or BAE63_RS13415

59. 5-Nucleotidase (dGMP) (NTD8), EC 3.1.3.5, 3.1.3.89
   dGMP + H2O -> Deoxyguanosine + phosphate  (cytosol)
   Genes: BAE63_RS17370

60. 3, 5-Cyclic-Nucleotide Phosphodiesterase (PDE4), EC 3.1.4.17, 3.1.4.35
   3,5-cyclic GMP(1-) + H2O -> GMP + H+  (cytosol)
   Genes: BAE63_RS03575

61. Guanylate Kinase (GMP:ATP) (GK1), EC 2.7.4.8
   ATP + GMP <-> ADP + GDP  (cytosol)
   Genes: (WP_001295237.1 or BAE63_RS06875 or BAE63_RS10910) or (BAE63_RS10910 or WP_001295237.1 or BAE63_RS06875)

62. guanylate kinase (GMPdATP) (GK2), EC 2.7.4.8
   dATP + GMP <-> dADP + GDP  (cytosol)
   Genes: BAE63_RS10910 or WP_001295237.1 or BAE63_RS06875

63. adenylate kinase (dATP) (ADK7)
   AMP + dATP <-> ADP + dADP  (cytosol)
   Genes: 1240777.3.3491_17.peg

64. Nucleoside-Diphosphate Kinase (ATP:dADP) (NDPK8), EC 2.7.4.6
   ATP + dADP <-> ADP + dATP  (cytosol)
   Genes: BAE63_RS26740 or WP_000963837.1

65. ATP:AMP Phosphotransferase Ec:2.7.4.11 (r0345)
   ATP + dAMP(2-) <-> ADP + dADP  (cytosol)
   Genes: BAE63_RS17340 or WP_001220233.1

66. GMP Reductase (GMPR), EC 1.7.1.7
   GMP + 2 H+ + NADPH -> IMP + NADP+ + Ammonium  (cytosol)
   Genes: 1240777.3.2695.peg

67. Adenylosuccinate Synthase (ADSS), EC 6.3.4.4
   L-aspartate + GTP + IMP -> N6-(1,2-Dicarboxyethyl)-AMP + GDP + 2 H+ + phosphate  (cytosol)
   Genes: 1240777.3.2323.peg

68. IMP Dehydrogenase (IMPD), EC 1.1.1.205
   H2O + IMP + NAD+ -> H+ + NADH + Xanthosine 5-phosphate  (cytosol)
   Genes: 1240777.3.5311_19.peg

69. GMP Synthase (GMPS2), EC 6.3.5.2
   ATP + L-glutamine + H2O + Xanthosine 5-phosphate -> AMP + L-glutamate + GMP + 2 H+ + Diphosphate  (cytosol)
   Genes: 1240777.3.5312_17.peg

70. 5-Nucleotidase (GMP) (NTD9), EC 3.1.3.5
   GMP + H2O -> Guanosine + phosphate  (cytosol)
   Genes: BAE63_RS17370

71. Guanosine ribohydrolase (GNNUC), EC 3.2.2.1
   Guanosine + H2O -> Guanine + D-ribose  (cytosol)
   Genes: BAE63_RS24875 or BAE63_RS13040

72. guanosine kinase (GSNK), EC 2.7.1.73
   ATP + Guanosine -> ADP + GMP + H+  (cytosol)
   Genes: BAE63_RS17355

73. Guanosine Aminohydrolase (r1384), EC 3.5.4.15
   Guanosine + H2O + H+ <-> Ammonium + xanthosine  (cytosol)
   Genes: BAE63_RS24195

74. Xanthosine hydrolase (XTSNH), EC 3.2.2.8
   H2O + xanthosine -> D-ribose + Xanthine  (cytosol)
   Genes: BAE63_RS13040 or BAE63_RS24875

75. 5-Nucleotidase (XMP) (NTD10), EC 3.1.3.5
   H2O + Xanthosine 5-phosphate -> phosphate + xanthosine  (cytosol)
   Genes: BAE63_RS17370

76. Ribonucleoside-Diphosphate Reductase (ADP) (RNDR1), EC 1.17.4.1
   ADP + Reduced thioredoxin -> dADP + H2O + Oxidized thioredoxin  (cytosol)
   Genes: BAE63_RS25230 or (BAE63_RS27445 and BAE63_RS27435 and BAE63_RS27440) or BAE63_RS25225

77. Ribonucleoside-Diphosphate Reductase (GDP) (RNDR2), EC 1.17.4.1
   GDP + Reduced thioredoxin -> dGDP + H2O + Oxidized thioredoxin  (cytosol)
   Genes: BAE63_RS25230 or (BAE63_RS27435 and BAE63_RS27445 and BAE63_RS27440) or BAE63_RS25225

78. Ribonucleoside-Diphosphate Reductase (UDP) (RNDR4), EC 1.17.4.1
   Reduced thioredoxin + UDP -> dUDP + H2O + Oxidized thioredoxin  (cytosol)
   Genes: BAE63_RS25230 or (BAE63_RS27440 and BAE63_RS27435 and BAE63_RS27445) or BAE63_RS25225

79. ribonucleoside-triphosphate reductase (ATP) (RNTR1), EC 1.17.4.2
   ATP + Reduced thioredoxin -> dATP + H2O + Oxidized thioredoxin  (cytosol)
   Genes: BAE63_RS11925

80. ribonucleoside-triphosphate reductase (GTP) (RNTR2), EC 1.17.4.2
   GTP + Reduced thioredoxin -> dGTP + H2O + Oxidized thioredoxin  (cytosol)
   Genes: BAE63_RS11925

81. Sulfate Adenylyltransferase (SADT), EC 2.7.7.4
   ATP + H+ + sulfate -> 5-adenylyl sulfate(2-) + Diphosphate  (cytosol)
   Genes: 1240777.3.329_9.peg or 1240777.3.330_10.peg

82. Adenylyl-Sulfate Kinase (ADSK), EC 2.7.1.25
   5-adenylyl sulfate(2-) + ATP -> ADP + H+ + Phosphoadenosine phosphosulfate  (cytosol)
   Genes: 1240777.3.328.peg

83. Thymidine Kinase (ATP:Thymidine) (TMDK1), EC 2.7.1.145, 2.7.1.21
   ATP + Thymidine -> ADP + dTMP + H+  (cytosol)
   Genes: (BAE63_RS09265 or WP_000068079.1) or WP_001173673.1

84. UMP Kinase (UMPK), EC 2.7.4.14, 2.7.4.22, 2.7.4.4
   ATP + UMP <-> ADP + UDP  (cytosol)
   Genes: (WP_001220233.1 or BAE63_RS17340) or (BAE63_RS10910 or WP_001295237.1 or BAE63_RS06875)

85. ITPcytidine 5-phosphotransferase (CYTDK3), EC 2.7.4.14
   Cytidine + ITP(3-) -> CMP + H+ + IDP(3-)  (cytosol)
   Genes: (WP_000125016.1 or BAE63_RS19810) or (BAE63_RS01830 or WP_000808376.1)

86. Nucleoside-Diphosphate Kinase (ATP:IDP) (NDPK9), EC 2.7.4.6
   ATP + IDP(3-) <-> ADP + ITP(3-)  (cytosol)
   Genes: BAE63_RS26740 or WP_000963837.1

Genes: BAE63_RS11810, BAE63_RS07280, WP_001065695.1, 1240777.3.3491_17.peg, BAE63_RS17340, WP_001220233.1, BAE63_RS08020, WP_000281680.1, BAE63_RS03690, WP_001269527.1, BAE63_RS13415, WP_000917117.1, BAE63_RS03585, 1240777.3.328.peg, 1240777.3.2323.peg, WP_001060231.1, BAE63_RS23825, BAE63_RS13150, BAE63_RS11815, BAE63_RS03575, BAE63_RS01710, WP_000207685.1, BAE63_RS04310, BAE63_RS24385, WP_001295424.1, BAE63_RS01830, WP_000808376.1, WP_000125016.1, BAE63_RS19810, WP_000567490.1, BAE63_RS15155, BAE63_RS24380, WP_001234767.1, BAE63_RS10910, BAE63_RS06875, WP_001295237.1, BAE63_RS00695, WP_001257000.1, BAE63_RS09265, WP_000068079.1, WP_001173673.1, BAE63_RS12795, WP_000084573.1, WP_000224877.1, 1240777.3.2695.peg, 1240777.3.5312_17.peg, BAE63_RS24875, BAE63_RS13040, BAE63_RS17355, BAE63_RS07875, WP_001384924.1, BAE63_RS16380, BAE63_RS02210, BAE63_RS02215, BAE63_RS02220, 1240777.3.5311_19.peg, BAE63_RS26740, WP_000963837.1, 1240777.3.5323_16.peg, BAE63_RS17370, WP_000057094.1, BAE63_RS01730, BAE63_RS06885, BAE63_RS26195, BAE63_RS25230, BAE63_RS27445, BAE63_RS27435, BAE63_RS27440, BAE63_RS25225, BAE63_RS11925, 1240777.3.329_9.peg, 1240777.3.330_10.peg, 1240777.3.416_20.peg, BAE63_RS24195